AGORA2 Staphylococcus aureus M0252: Tyrosine metabolism
Organism: Staphylococcus aureus M0252
3 reactions and 4 genes.

- NAD+ + Prephenate → 3-(4-hydroxyphenyl)pyruvate + CO2 + NADH in the cytosol. prephenate dehydrogenase (EC 1.3.1.12), encoded by 1157019.3.2259_15.peg.
- 2-Oxoglutarate + L-tyrosine ⇌ 3-(4-hydroxyphenyl)pyruvate + L-glutamate in the cytosol. Tyrosine Transaminase (EC 2.6.1.1, 2.6.1.5, 2.6.1.57, 2.6.1.9), encoded by 1157019.3.1645_17.peg or 1157019.3.271_21.peg.
- NADP+ + Prephenate → 3-(4-hydroxyphenyl)pyruvate + CO2 + NADPH in the cytosol. PrephenateNADP+ oxidoreductase(decarboxylating) (EC 1.3.1.13), encoded by SY9_RS15380.